# Biosynthesis of cofactors - Neodiprion lecontei (redheaded pine sawfly)
KEGG pathway nlo01240
Organism: Neodiprion lecontei (redheaded pine sawfly) (Eukaryotes > Animals > Insects > Hymenoptera)
Derived from the reference map by orthology, which does not show that the pathway is active here.
Class: Pathway map

Heme biosynthesis, animals and fungi, glycine => heme (module M00868, complete in this genome)
1) Glycine => 5-Aminolevulinate. Succinyl-CoA + Glycine <=> 5-Aminolevulinate + CoA + CO2 (R00830, EC 2.3.1.37). Catalysed by 5-aminolevulinate synthase: 107217155, Alas (107218376).
2) 5-Aminolevulinate => Porphobilinogen. 2 5-Aminolevulinate <=> Porphobilinogen + 2 H2O (R00036, EC 4.2.1.24). Catalysed by porphobilinogen synthase: Pbgs (107225784).
3) Porphobilinogen => Hydroxymethylbilane. 4 Porphobilinogen + H2O <=> Hydroxymethylbilane + 4 Ammonia (R00084, EC 2.5.1.61). Catalysed by hydroxymethylbilane synthase: l(3)02640 (107218485).
4) Hydroxymethylbilane => Uroporphyrinogen III. Hydroxymethylbilane <=> Uroporphyrinogen III + H2O (R03165, EC 4.2.1.75). Catalysed by uroporphyrinogen-III synthase: Uros1 (107221419).
5) Uroporphyrinogen III => Coproporphyrinogen III. Uroporphyrinogen III <=> Coproporphyrinogen III + 4 CO2 (R03197, EC 4.1.1.37). Catalysed by uroporphyrinogen decarboxylase: Urod (107226882).
6) Coproporphyrinogen III => Protoporphyrinogen IX. Coproporphyrinogen III + Oxygen <=> Protoporphyrinogen IX + 2 CO2 + 2 H2O (R03220, EC 1.3.3.3). Catalysed by coproporphyrinogen III oxidase: Coprox (107217571).
7) Protoporphyrinogen IX => Protoporphyrin. Protoporphyrinogen IX + 3 Oxygen <=> Protoporphyrin + 3 Hydrogen peroxide (R03222, EC 1.3.3.4). Catalysed by protoporphyrinogen/coproporphyrinogen III oxidase: Ppox (107217799).
8) Protoporphyrin => Heme. Protoporphyrin + Fe2+ <=> Heme + 2 H+ (R00310, EC 4.98.1.1). Catalysed by protoporphyrin/coproporphyrin ferrochelatase: FeCH (107227061).

Ubiquinone biosynthesis, eukaryotes, 4-hydroxybenzoate + polyprenyl-PP => ubiquinone (module M00128, complete in this genome)
1) 4-Hydroxybenzoate + all-trans-Polyprenyl diphosphate => 4-Hydroxy-3-polyprenylbenzoate. all-trans-Polyprenyl diphosphate + 4-Hydroxybenzoate <=> 4-Hydroxy-3-polyprenylbenzoate + Diphosphate (R05000, EC 2.5.1.39). Catalysed by 4-hydroxybenzoate polyprenyltransferase: Coq2 (107226313).
2) 4-Hydroxy-3-polyprenylbenzoate => 3,4-Dihydroxy-5-polyprenylbenzoate. 4-Hydroxy-3-polyprenylbenzoate + 2 Reduced [2Fe-2S] ferredoxin + Oxygen + 2 H+ <=> 3,4-Dihydroxy-5-polyprenylbenzoate + 2 Oxidized [2Fe-2S] ferredoxin + H2O (R08770, EC 1.14.15.45). Catalysed by 4-hydroxy-3-polyprenylbenzoate 5-hydroxylase / 2-methoxy-6-polyprenylphenol 4-hydroxylase: Coq6 (107216898).
3) 3,4-Dihydroxy-5-polyprenylbenzoate => 3-Methoxy-4-hydroxy-5-polyprenylbenzoate. 3,4-Dihydroxy-5-polyprenylbenzoate + S-Adenosyl-L-methionine <=> 3-Methoxy-4-hydroxy-5-polyprenylbenzoate + S-Adenosyl-L-homocysteine (R08771, EC 2.1.1.114). Catalysed by polyprenyldihydroxybenzoate methyltransferase / 3-demethylubiquinol 3-O-methyltransferase: Coq3 (107217665).
4) 3-Methoxy-4-hydroxy-5-polyprenylbenzoate => 2-Polyprenyl-6-methoxyphenol. 3-Methoxy-4-hydroxy-5-polyprenylbenzoate <=> 2-Polyprenyl-6-methoxyphenol + CO2 (R08772, EC 4.1.1.130). Catalysed by 4-hydroxy-3-methoxy-5-polyprenylbenzoate decarboxylase: 107227184.
5) 2-Polyprenyl-6-methoxyphenol => 2-Methoxy-6-all-trans-polyprenyl-1,4-benzoquinol. 2-Polyprenyl-6-methoxyphenol + 2 Reduced [2Fe-2S] ferredoxin + Oxygen + 2 H+ <=> 2-Methoxy-6-all-trans-polyprenyl-1,4-benzoquinol + 2 Oxidized [2Fe-2S] ferredoxin + H2O (R13426, EC 1.14.15.46). Catalysed by 4-hydroxy-3-polyprenylbenzoate 5-hydroxylase / 2-methoxy-6-polyprenylphenol 4-hydroxylase: Coq6.
6) 2-Methoxy-6-all-trans-polyprenyl-1,4-benzoquinol => 5-Methoxy-2-methyl-3-(all-trans-polyprenyl)benzene-1,4-diol. S-Adenosyl-L-methionine + 2-Methoxy-6-all-trans-polyprenyl-1,4-benzoquinol <=> S-Adenosyl-L-homocysteine + 5-Methoxy-2-methyl-3-(all-trans-polyprenyl)benzene-1,4-diol (R09737, EC 2.1.1.201). Catalysed by 2-methoxy-6-polyprenyl-1,4-benzoquinol methylase: Coq5 (107223184).
7) 5-Methoxy-2-methyl-3-(all-trans-polyprenyl)benzene-1,4-diol => 2-Polyprenyl-3-methyl-6-methoxy-1,4-benzoquinone. Reaction R13456. No gene is listed for this step.
8) 2-Polyprenyl-3-methyl-6-methoxy-1,4-benzoquinone => 2-Polyprenyl-3-methyl-5-hydroxy-6-methoxy-1,4-benzoquinone. 2-Polyprenyl-3-methyl-6-methoxy-1,4-benzoquinone + NADH + Oxygen <=> 2-Polyprenyl-3-methyl-5-hydroxy-6-methoxy-1,4-benzoquinone + NAD+ + H2O (R13408, EC 1.14.13.253). Catalysed by 3-demethoxyubiquinone 3-hydroxylase (NADH): Coq7 (107224863).
9) 2-Polyprenyl-3-methyl-5-hydroxy-6-methoxy-1,4-benzoquinone => Ubiquinone. 2-Polyprenyl-3-methyl-5-hydroxy-6-methoxy-1,4-benzoquinone + S-Adenosyl-L-methionine <=> Ubiquinone + S-Adenosyl-L-homocysteine (R08781, EC 2.1.1.64). Catalysed by polyprenyldihydroxybenzoate methyltransferase / 3-demethylubiquinol 3-O-methyltransferase: Coq3.

Pyrimidine ribonucleotide biosynthesis, UMP => UDP/UTP,CDP/CTP (module M00052, complete in this genome)
1) UMP <=> UDP. ATP + UMP <=> ADP + UDP (R00158, EC 2.7.4.14). Catalysed by UMP-CMP kinase: Dak1 (107226314).
2) UDP <=> UTP. ATP + UDP <=> ADP + UTP (R00156, EC 2.7.4.6). Catalysed by nucleoside-diphosphate kinase: nmdyn-D6 (107220399), nmdyn-D7 (107222196), awd (107226150).
3) UTP => CTP. ATP + UTP + Ammonia <=> ADP + Orthophosphate + CTP (R00571, EC 6.3.4.2). Catalysed by CTP synthase: Ctps (107225183). Alternatively: ATP + UTP + L-Glutamine + H2O <=> ADP + Orthophosphate + CTP + L-Glutamate (R00573, EC 6.3.4.2). Catalysed by CTP synthase: Ctps.
4) CTP <=> CDP. ATP + CDP <=> ADP + CTP (R00570, EC 2.7.4.6). Catalysed by nucleoside-diphosphate kinase: nmdyn-D6, nmdyn-D7, awd.

C1-unit interconversion, eukaryotes (module M00141, complete in this genome)
1) Tetrahydrofolate => 5,10-Methylenetetrahydrofolate. 5,10-Methylenetetrahydrofolate + Glycine + H2O <=> Tetrahydrofolate + L-Serine (R00945, EC 2.1.2.1). Catalysed by glycine hydroxymethyltransferase: Shmt (107218144).
2) 5,10-Methylenetetrahydrofolate <=> 5,10-Methenyltetrahydrofolate. 5,10-Methylenetetrahydrofolate + NADP+ <=> 5,10-Methenyltetrahydrofolate + NADPH (R01220, EC 1.5.1.5). Catalysed by methylenetetrahydrofolate dehydrogenase (NADP+) / methenyltetrahydrofolate cyclohydrolase / formyltetrahydrofolate synthetase: pug (107219213). Alternatively: 5,10-Methylenetetrahydrofolate + NAD+ <=> 5,10-Methenyltetrahydrofolate + NADH (R01218, EC 1.5.1.15). Catalysed by methylenetetrahydrofolate dehydrogenase(NAD+) / 5,10-methenyltetrahydrofolate cyclohydrolase: Nmdmc (107222013).
3) 5,10-Methenyltetrahydrofolate <=> 10-Formyltetrahydrofolate. 5,10-Methenyltetrahydrofolate + H2O <=> 10-Formyltetrahydrofolate + H+ (R01655, EC 3.5.4.9). Catalysed by methylenetetrahydrofolate dehydrogenase (NADP+) / methenyltetrahydrofolate cyclohydrolase / formyltetrahydrofolate synthetase: pug; methylenetetrahydrofolate dehydrogenase(NAD+) / 5,10-methenyltetrahydrofolate cyclohydrolase: Nmdmc.
4) 10-Formyltetrahydrofolate => Tetrahydrofolate. Tetrahydrofolate + Formate + ATP <=> ADP + Orthophosphate + 10-Formyltetrahydrofolate (R00943, EC 6.3.4.3). Catalysed by methylenetetrahydrofolate dehydrogenase (NADP+) / methenyltetrahydrofolate cyclohydrolase / formyltetrahydrofolate synthetase: pug.

Coenzyme A biosynthesis, pantothenate => CoA (module M00120, complete in this genome)
1) Pantothenate => D-4'-Phosphopantothenate. ATP + Pantothenate <=> ADP + D-4'-Phosphopantothenate (R03018, EC 2.7.1.33). Catalysed by type II pantothenate kinase: fbl (107220023).
2) D-4'-Phosphopantothenate => (R)-4'-Phosphopantothenoyl-L-cysteine. ATP + D-4'-Phosphopantothenate + L-Cysteine <=> AMP + Diphosphate + (R)-4'-Phosphopantothenoyl-L-cysteine (R04230, EC 6.3.2.51). Catalysed by phosphopantothenate---cysteine ligase (ATP): 107221461, 107226293.
3) (R)-4'-Phosphopantothenoyl-L-cysteine => Pantetheine 4'-phosphate. (R)-4'-Phosphopantothenoyl-L-cysteine <=> Pantetheine 4'-phosphate + CO2 (R03269, EC 4.1.1.36). Catalysed by phosphopantothenoylcysteine decarboxylase: Ppcdc (107220152).
4) Pantetheine 4'-phosphate => Dephospho-CoA. ATP + Pantetheine 4'-phosphate <=> Diphosphate + Dephospho-CoA (R03035, EC 2.7.7.3). Catalysed by phosphopantetheine adenylyltransferase / dephospho-CoA kinase: Ppat-Dpck (107228035).
5) Dephospho-CoA => CoA. ATP + Dephospho-CoA <=> ADP + CoA (R00130, EC 2.7.1.24). Catalysed by phosphopantetheine adenylyltransferase / dephospho-CoA kinase: Ppat-Dpck.

Molybdenum cofactor biosynthesis, GTP => molybdenum cofactor (module M00880, complete in this genome)
1) GTP => (8S)-3',8-Cyclo-7,8-dihydroguanosine 5'-triphosphate. GTP + S-Adenosyl-L-methionine + Reduced acceptor <=> (8S)-3',8-Cyclo-7,8-dihydroguanosine 5'-triphosphate + 5'-Deoxyadenosine + L-Methionine + Acceptor (R09394, EC 4.1.99.22). Catalysed by GTP 3',8-cyclase / cyclic pyranopterin monophosphate synthase: Mocs1 (107220882).
2) (8S)-3',8-Cyclo-7,8-dihydroguanosine 5'-triphosphate => Precursor Z. (8S)-3',8-Cyclo-7,8-dihydroguanosine 5'-triphosphate + H2O <=> Precursor Z + Diphosphate (R11372, EC 4.6.1.17). Catalysed by GTP 3',8-cyclase / cyclic pyranopterin monophosphate synthase: Mocs1.
3) Precursor Z => Molybdopterin. Precursor Z + 2 Thiocarboxy-[sulfur-carrier protein] <=> Molybdopterin + 2 Sulfur-carrier protein (R09395, EC 2.8.1.12). Catalysed by molybdopterin synthase catalytic subunit: Mocs2B (107224246).
4) Molybdopterin => Adenylated molybdopterin. ATP + Molybdopterin <=> Diphosphate + Adenylated molybdopterin (R09726, EC 2.7.7.75). Catalysed by gephyrin: cin (107226997).
5) Adenylated molybdopterin => Molybdoenzyme molybdenum cofactor. Adenylated molybdopterin + Molybdate <=> Molybdoenzyme molybdenum cofactor + AMP + H2O (R09735, EC 2.10.1.1). Catalysed by gephyrin: cin.

Glutathione biosynthesis, glutamate => glutathione (module M00118, complete in this genome)
1) L-Glutamate => gamma-L-Glutamyl-L-cysteine. ATP + L-Glutamate + L-Cysteine <=> ADP + Orthophosphate + gamma-L-Glutamyl-L-cysteine (R00894, EC 6.3.2.2). Catalysed by glutamate---cysteine ligase catalytic subunit: Gclc (107221878); glutamate---cysteine ligase regulatory subunit: Gclm (107220709).
2) gamma-L-Glutamyl-L-cysteine => Glutathione. ATP + gamma-L-Glutamyl-L-cysteine + Glycine <=> ADP + Orthophosphate + Glutathione (R00497, EC 6.3.2.3). Catalysed by glutathione synthase: 107216832, 107218996.

Ascorbate biosynthesis, animals, glucose-1P => ascorbate (module M00129, partly present)
1) D-Glucose 1-phosphate => UDP-glucose. UTP + D-Glucose 1-phosphate <=> Diphosphate + UDP-glucose (R00289, EC 2.7.7.9). Catalysed by UTP--glucose-1-phosphate uridylyltransferase: UGP (107220498).
2) UDP-glucose => UDP-glucuronate. UDP-glucose + H2O + 2 NAD+ <=> UDP-glucuronate + 2 NADH + 2 H+ (R00286, EC 1.1.1.22). Catalysed by UDPglucose 6-dehydrogenase: sgl (107227818).
3) UDP-glucuronate => beta-D-Glucuronoside. UDP-glucuronate + ROH <=> UDP + beta-D-Glucuronoside (R01383, EC 2.4.1.17). Catalysed by glucuronosyltransferase: 107218030, 107218099, 107218100, 107219457, 107219516, 107219630, 107220105, 107220863, 107220900, 107220901, 107221053, 107221076, 107221309, 107222355, 107222506, 107222535, 107222539, 107222540, 107222541, 107222544, 107222545, 107224587, 107225940, 107225941, 107225955, 107225956, 107225957, 107225958, 107225960, 107225962, 107225963, 107227233, 107227234, 107227235, 107227236, 107227377, 107227378, 107228054, 124292818, 124292819, 124295043.
4) beta-D-Glucuronoside => D-Glucuronate. H2O + beta-D-Glucuronoside <=> D-Glucuronate + Alcohol (R01478, EC 3.2.1.31). Catalysed by beta-glucuronidase: 107227312.
5) D-Glucuronate => L-Gulonate. L-Gulonate + NADP+ <=> D-Glucuronate + NADPH + H+ (R01481, EC 1.1.1.2). Catalysed by alcohol dehydrogenase (NADP+): 107218289, 107224163.
6) L-Gulonate => L-Gulono-1,4-lactone. L-Gulono-1,4-lactone + H2O <=> L-Gulonate (R02933, EC 3.1.1.17). Catalysed by gluconolactonase: 107218710, 107225633.
7) L-Gulono-1,4-lactone => Ascorbate. Reaction R03184 then R00647 or R10053. No gene is listed for this step.

De novo pyrimidine biosynthesis, glutamine (+ PRPP) => UMP (module M00051, partly present)
1) L-Glutamine => Carbamoyl phosphate. 2 ATP + L-Glutamine + HCO3- + H2O <=> 2 ADP + Orthophosphate + L-Glutamate + Carbamoyl phosphate (R00575, EC 6.3.5.5). Catalysed by carbamoyl-phosphate synthase / aspartate carbamoyltransferase / dihydroorotase: rudimentary (107219530).
2) Carbamoyl phosphate => N-Carbamoyl-L-aspartate. Carbamoyl phosphate + L-Aspartate <=> Orthophosphate + N-Carbamoyl-L-aspartate (R01397, EC 2.1.3.2). Catalysed by carbamoyl-phosphate synthase / aspartate carbamoyltransferase / dihydroorotase: rudimentary.
3) N-Carbamoyl-L-aspartate => (S)-Dihydroorotate. (S)-Dihydroorotate + H2O <=> N-Carbamoyl-L-aspartate (R01993, EC 3.5.2.3). Catalysed by carbamoyl-phosphate synthase / aspartate carbamoyltransferase / dihydroorotase: rudimentary.
4) (S)-Dihydroorotate => Orotate. (S)-Dihydroorotate + Quinone <=> Orotate + Hydroquinone (R01868, EC 1.3.5.2). Catalysed by dihydroorotate dehydrogenase: Dhod (107225098).
5) Orotate + 5-Phospho-alpha-D-ribose 1-diphosphate => Orotidine 5'-phosphate. Orotidine 5'-phosphate + Diphosphate <=> Orotate + 5-Phospho-alpha-D-ribose 1-diphosphate (R01870, EC 2.4.2.10). Catalysed by uridine monophosphate synthetase: 107216518, 107219312.
6) Orotidine 5'-phosphate => UMP. Orotidine 5'-phosphate <=> UMP + CO2 (R00965, EC 4.1.1.23). Catalysed by uridine monophosphate synthetase: 107216518, 107219312.

Heme biosynthesis, bacteria, glutamyl-tRNA => coproporphyrin III => heme (module M00926, partly present)
1) L-Glutamyl-tRNA(Glu) => (S)-4-Amino-5-oxopentanoate. Reaction R04109. No gene is listed for this step.
2) (S)-4-Amino-5-oxopentanoate => 5-Aminolevulinate. Reaction R02272. No gene is listed for this step.
3) 5-Aminolevulinate => Porphobilinogen. Reaction R00036 (Pbgs), as in step 2 of module M00868.
4) Porphobilinogen => Hydroxymethylbilane. Reaction R00084 (l(3)02640), as in step 3 of module M00868.
5) Hydroxymethylbilane => Uroporphyrinogen III. Reaction R03165 (Uros1), as in step 4 of module M00868.
6) Uroporphyrinogen III => Coproporphyrinogen III. Reaction R03197 (Urod), as in step 5 of module M00868.
7) Coproporphyrinogen III => Coproporphyrin III. Coproporphyrinogen III + 3 Oxygen <=> Coproporphyrin III + 3 Hydrogen peroxide (R04178, EC 1.3.3.15). Catalysed by protoporphyrinogen/coproporphyrinogen III oxidase: Ppox.
8) Coproporphyrin III => Fe-coproporphyrin III. Fe-coproporphyrin III + 2 H+ <=> Coproporphyrin III + Fe2+ (R11329, EC 4.99.1.9). Catalysed by protoporphyrin/coproporphyrin ferrochelatase: FeCH.
9) Fe-coproporphyrin III => Heme. Reaction R11522. No gene is listed for this step.

NAD biosynthesis, tryptophan => quinolinate => NAD (module M00912, partly present)
1) L-Tryptophan => L-Formylkynurenine. L-Tryptophan + Oxygen <=> L-Formylkynurenine (R00678, EC 1.13.11.11). Catalysed by tryptophan 2,3-dioxygenase: vermilion (107220679).
2) L-Formylkynurenine => L-Kynurenine. L-Formylkynurenine + H2O <=> Formate + L-Kynurenine (R01959, EC 3.5.1.9). Catalysed by arylformamidase: KFase (107221290).
3) L-Kynurenine => 3-Hydroxy-L-kynurenine. L-Kynurenine + Oxygen + NADPH + H+ <=> 3-Hydroxy-L-kynurenine + NADP+ + H2O (R01960, EC 1.14.13.9). Catalysed by kynurenine 3-monooxygenase: cn (107227559).
4) 3-Hydroxy-L-kynurenine => 3-Hydroxyanthranilate. Reaction R02668. No gene is listed for this step.
5) 3-Hydroxyanthranilate => 2-Amino-3-carboxymuconate semialdehyde. Reaction R02665. No gene is listed for this step.
6) 2-Amino-3-carboxymuconate semialdehyde => Quinolinate. Quinolinate + H2O <=> 2-Amino-3-carboxymuconate semialdehyde (R04293). Non-enzymatic.
7) Quinolinate => Nicotinate D-ribonucleotide. Reaction R03348. No gene is listed for this step.
8) Nicotinate D-ribonucleotide => Deamino-NAD+. ATP + Nicotinate D-ribonucleotide <=> Diphosphate + Deamino-NAD+ (R03005, EC 2.7.7.1, 2.7.7.18). Catalysed by nicotinamide mononucleotide adenylyltransferase: Nmnat (107221589).
9) Deamino-NAD+ => NAD+. ATP + Deamino-NAD+ + L-Glutamine + H2O <=> AMP + Diphosphate + NAD+ + L-Glutamate (R00257, EC 6.3.5.1). Catalysed by NAD+ synthase (glutamine-hydrolysing): Nadsyn (107222424).

Adenine ribonucleotide biosynthesis, IMP => ADP,ATP (module M00049, partly present)
1) IMP => N6-(1,2-Dicarboxyethyl)-AMP. GTP + IMP + L-Aspartate <=> GDP + Orthophosphate + N6-(1,2-Dicarboxyethyl)-AMP (R01135, EC 6.3.4.4). Catalysed by adenylosuccinate synthase: Adss (107217402).
2) N6-(1,2-Dicarboxyethyl)-AMP => AMP. Reaction R01083. No gene is listed for this step.
3) AMP => ADP. ATP + AMP <=> 2 ADP (R00127, EC 2.7.4.3). Catalysed by adenylate kinase: 107223477, Ak1 (107224120), Ak2 (107227957); adenylate kinase: Ak6 (107226371). Alternatively: Nucleoside triphosphate + AMP <=> NDP + ADP (R00333, EC 2.7.4.10). Catalysed by nucleoside-triphosphate--adenylate kinase: Ak3 (107218565).
4) ADP => ATP. ATP + NDP <=> ADP + Nucleoside triphosphate (R00331, EC 2.7.4.6). Catalysed by nucleoside-diphosphate kinase: nmdyn-D6, nmdyn-D7, awd.

Lipoic acid biosynthesis, plants and bacteria, octanoyl-ACP => dihydrolipoyl-E2/H (module M00881, partly present)
1) Octanoyl-[acp] => [Lipoyl-carrier protein E2]-N6-octanoyl-L-lysine. Octanoyl-[acp] + Lipoyl-carrier protein E2 <=> [Lipoyl-carrier protein E2]-N6-octanoyl-L-lysine + Acyl-carrier protein (R12427, EC 2.3.1.181). Catalysed by lipoyltransferase 1: Lipt1 (107226050).
2) [Lipoyl-carrier protein E2]-N6-octanoyl-L-lysine => Enzyme N6-(dihydrolipoyl)lysine. [Lipoyl-carrier protein E2]-N6-octanoyl-L-lysine + [Fe-S] cluster scaffold protein carrying a [4Fe-4S]2+ cluster + 2 S-Adenosyl-L-methionine + 2 Reduced [2Fe-2S] ferredoxin + 8 H+ <=> Enzyme N6-(dihydrolipoyl)lysine + [Fe-S] cluster scaffold protein + 2 Hydrogen sulfide + 4 Fe2+ + 2 L-Methionine + 2 5'-Deoxyadenosine + 2 Oxidized [2Fe-2S] ferredoxin (R12423, EC 2.8.1.8). Catalysed by lipoyl synthase: Las (107225418).
3) From the substrate of step 1: Octanoyl-[acp] => [Glycine cleavage system H]-N6-octanoyl-L-lysine. Reaction R12428. No gene is listed for this step.
4) [Glycine cleavage system H]-N6-octanoyl-L-lysine => Dihydrolipoylprotein. [Glycine cleavage system H]-N6-octanoyl-L-lysine + [Fe-S] cluster scaffold protein carrying a [4Fe-4S]2+ cluster + 2 S-Adenosyl-L-methionine + 2 Reduced [2Fe-2S] ferredoxin + 8 H+ <=> Dihydrolipoylprotein + [Fe-S] cluster scaffold protein + 2 Hydrogen sulfide + 4 Fe2+ + 2 L-Methionine + 2 5'-Deoxyadenosine + 2 Oxidized [2Fe-2S] ferredoxin (R12424, EC 2.8.1.8). Catalysed by lipoyl synthase: Las.

Further reactions
L-Glutamate => L-Glutamyl-tRNA(Glu). tRNA(Glu) + L-Glutamate + ATP <=> L-Glutamyl-tRNA(Glu) + Diphosphate + AMP (R05578, EC 6.1.1.17). Catalysed by glutamyl-tRNA synthetase: GluRS-m (107223037); bifunctional glutamyl/prolyl-tRNA synthetase: GluProRS (107224958).
Malonyl-[acp] methyl ester => 3-Ketoglutaryl-[acp] methyl ester. Malonyl-[acp] methyl ester + Malonyl-[acyl-carrier protein] <=> 3-Ketoglutaryl-[acp] methyl ester + CO2 + Acyl-carrier protein (R10115, EC 2.3.1.179). Catalysed by 3-oxoacyl-[acyl-carrier-protein] synthase II: 107221189.
Glutaryl-[acp] methyl ester => 3-Ketopimeloyl-[acp] methyl ester. Glutaryl-[acp] methyl ester + Malonyl-[acyl-carrier protein] <=> 3-Ketopimeloyl-[acp] methyl ester + CO2 + Acyl-carrier protein (R10119, EC 2.3.1.179). Catalysed by 3-oxoacyl-[acyl-carrier-protein] synthase II: 107221189.
Riboflavin => FMN. ATP + Riboflavin <=> ADP + FMN (R00549, EC 2.7.1.26). Catalysed by riboflavin kinase: 107216748, 107218837.
FMN => FAD. ATP + FMN <=> Diphosphate + FAD (R00161, EC 2.7.7.2). Catalysed by FAD synthetase: 107218683, 107227575.
5-Methoxy-2-methyl-3-(all-trans-polyprenyl)benzene-1,4-diol => 3-Demethylubiquinol. 5-Methoxy-2-methyl-3-(all-trans-polyprenyl)benzene-1,4-diol + Reduced acceptor + Oxygen <=> 3-Demethylubiquinol + Acceptor + H2O (R12067, EC 1.14.99.60). Catalysed by 3-demethoxyubiquinol 3-hydroxylase: Coq7.
Cob(II)yrinate a,c diamide => Adenosyl cobyrinate a,c diamide. 2 ATP + 2 Cob(II)yrinate a,c diamide + [Reduced NADPH---hemoprotein reductase] <=> 2 Triphosphate + 2 Adenosyl cobyrinate a,c diamide + [Oxidized NADPH---hemoprotein reductase] (R12184, EC 2.5.1.17). Catalysed by cob(I)alamin adenosyltransferase: 107224076.
D-Fructose 6-phosphate => D-Mannose 6-phosphate. D-Mannose 6-phosphate <=> D-Fructose 6-phosphate (R00772, EC 5.3.1.8). Catalysed by mannose-6-phosphate isomerase: Mpi (107224947).
D-Mannose 6-phosphate <=> D-Mannose 1-phosphate (R01818, EC 5.4.2.8). Catalysed by phosphomannomutase: Pmm2 (107222119).
D-Mannose 1-phosphate => GDP-mannose. GTP + D-Mannose 1-phosphate <=> Diphosphate + GDP-mannose (R00885, EC 2.7.7.13). Catalysed by mannose-1-phosphate guanylyltransferase: Gmppb (107220030), Gmppa (107224733).
Dihydropteroate => Dihydrofolate. ATP + Dihydropteroate + L-Glutamate <=> ADP + Orthophosphate + Dihydrofolate (R02237, EC 6.3.2.17). Catalysed by folylpolyglutamate synthase: Fpgs1 (107218778).
Dihydrofolate <=> Tetrahydrofolate. Tetrahydrofolate + NAD+ <=> Dihydrofolate + NADH + H+ (R00936, EC 1.5.1.3). Catalysed by dihydrofolate reductase: Dhfr (107223792).
Dihydrofolate <=> Tetrahydrofolate. Tetrahydrofolate + NADP+ <=> Dihydrofolate + NADPH + H+ (R00939, EC 1.5.1.3). Catalysed by dihydrofolate reductase: Dhfr.
2-Oxo-3-hydroxy-4-phosphobutanoate <=> O-Phospho-4-hydroxy-L-threonine. O-Phospho-4-hydroxy-L-threonine + 2-Oxoglutarate <=> 2-Oxo-3-hydroxy-4-phosphobutanoate + L-Glutamate (R05085, EC 2.6.1.52). Catalysed by phosphoserine aminotransferase: 107222756.
Pyridoxine phosphate => Pyridoxal phosphate. Pyridoxine phosphate + Oxygen <=> Hydrogen peroxide + Pyridoxal phosphate (R00278, EC 1.4.3.5). Catalysed by pyridoxamine 5'-phosphate oxidase: 107216577, 107219534.
Thiamin monophosphate => Thiamine. Thiamin monophosphate + H2O <=> Thiamine + Orthophosphate (R02135, EC 3.1.3.1). Catalysed by alkaline phosphatase: 107217236, 107217280, 107217319, 107217448, 107221174.
Thiamine => Thiamin diphosphate. ATP + Thiamine <=> AMP + Thiamin diphosphate (R00619, EC 2.7.6.2). Catalysed by thiamine pyrophosphokinase: 107222620.
L-Valine <=> 3-Methyl-2-oxobutanoic acid. L-Valine + 2-Oxoglutarate <=> 3-Methyl-2-oxobutanoic acid + L-Glutamate (R01214, EC 2.6.1.42). Catalysed by branched-chain amino acid aminotransferase: Bcat (107227271).
3-Aminopropanal => beta-Alanine. 3-Aminopropanal + NAD+ + H2O <=> beta-Alanine + NADH + H+ (R00904, EC 1.2.1.3). Catalysed by aldehyde dehydrogenase (NAD+): 107227379, Aldh (107227579).
Dihydrolipoylprotein => Enzyme N6-(dihydrolipoyl)lysine. Dihydrolipoylprotein + Lipoyl-carrier protein E2 <=> Glycine cleavage system H + Enzyme N6-(dihydrolipoyl)lysine (R12432, EC 2.3.1.204). Catalysed by lipoyltransferase 1: Lipt1.
7,8-Dihydroneopterin 3'-triphosphate => 7,8-Dihydroneopterin. 7,8-Dihydroneopterin 3'-triphosphate + 3 H2O <=> 7,8-Dihydroneopterin + 3 Orthophosphate (R04620, EC 3.1.3.1). Catalysed by alkaline phosphatase: 107217236, 107217280, 107217319, 107217448, 107221174.
Vitamin K1 epoxide => Phylloquinone. Phylloquinone + Oxidized dithiothreitol + H2O <=> Vitamin K1 epoxide + Dithiothreitol (R03511, EC 1.17.4.4). Catalysed by vitamin-K-epoxide reductase (warfarin-sensitive): Vkor (107218685).
Heme => Heme O. Heme + H2O + trans,trans-Farnesyl diphosphate <=> Heme O + Diphosphate (R07411, EC 2.5.1.141). Catalysed by heme o synthase: Cox10 (107227374).
Heme O => Heme A. Heme O + H2O + 2 Acceptor <=> Heme A + 2 Reduced acceptor (R07412, EC 1.17.99.9). Catalysed by heme a synthase: 107220031.
GTP => 7,8-Dihydroneopterin 3'-triphosphate. GTP + H2O <=> 7,8-Dihydroneopterin 3'-triphosphate + Formate (R00424, EC 3.5.4.16). Catalysed by GTP cyclohydrolase IA: Pu (107219075).
7,8-Dihydroneopterin 3'-triphosphate => 6-Pyruvoyltetrahydropterin. 7,8-Dihydroneopterin 3'-triphosphate <=> 6-Pyruvoyltetrahydropterin + Triphosphate (R04286, EC 4.2.3.12). Catalysed by 6-pyruvoyltetrahydropterin/6-carboxytetrahydropterin synthase: purple (107225414).
6-Pyruvoyltetrahydropterin => Tetrahydrobiopterin. Tetrahydrobiopterin + 2 NADP+ <=> 6-Pyruvoyltetrahydropterin + 2 NADPH + 2 H+ (R08208, EC 1.1.1.153). Catalysed by sepiapterin reductase: 107223385, 107223386, 107223398.
2,3-Epoxymenaquinone => Menaquinone. 2,3-Epoxymenaquinone + Dithiothreitol <=> Menaquinone + Oxidized dithiothreitol + H2O (R09992, EC 1.17.4.4). Catalysed by vitamin-K-epoxide reductase (warfarin-sensitive): Vkor.
NAD+ => NADP+. ATP + NAD+ <=> ADP + NADP+ (R00104, EC 2.7.1.23). Catalysed by NAD+ kinase: 107217172, Nadk2 (107218820).
Dihydrofolate <=> Folate. Dihydrofolate + NAD+ <=> Folate + NADH + H+ (R02235, EC 1.5.1.3). Catalysed by dihydrofolate reductase: Dhfr.
Folate => Tetrahydrofolate. Tetrahydrofolate + 2 NAD+ <=> Folate + 2 NADH + 2 H+ (R00937, EC 1.5.1.3). Catalysed by dihydrofolate reductase: Dhfr.
Tetrahydrofolate <=> THF-L-glutamate. ATP + Tetrahydrofolate + L-Glutamate <=> ADP + Orthophosphate + THF-L-glutamate (R00942, EC 6.3.2.17). Catalysed by folylpolyglutamate synthase: Fpgs1.
Folate => Tetrahydrofolate. Tetrahydrofolate + 2 NADP+ <=> Folate + 2 NADPH + 2 H+ (R00940, EC 1.5.1.3). Catalysed by dihydrofolate reductase: Dhfr.
Dihydrofolate <=> Folate. Dihydrofolate + NADP+ <=> Folate + NADPH + H+ (R02236, EC 1.5.1.3). Catalysed by dihydrofolate reductase: Dhfr.
Enzyme N6-(dihydrolipoyl)lysine <=> Enzyme N6-(lipoyl)lysine. Enzyme N6-(dihydrolipoyl)lysine + NAD+ <=> Enzyme N6-(lipoyl)lysine + NADH + H+ (R07618, EC 1.8.1.4). Catalysed by dihydrolipoyl dehydrogenase: 107225672.
Pyridoxal <=> Pyridoxal phosphate. Pyridoxal phosphate + H2O <=> Pyridoxal + Orthophosphate (R00173, EC 3.1.3.74). Catalysed by pyridoxal phosphate phosphatase PHOSPHO2: 107216760.
Pyridoxal <=> Pyridoxal phosphate. ATP + Pyridoxal <=> ADP + Pyridoxal phosphate (R00174, EC 2.7.1.35). Catalysed by pyridoxine kinase: Pdxk (107223692).
L-Methionine => S-Adenosyl-L-methionine. Orthophosphate + Diphosphate + S-Adenosyl-L-methionine <=> ATP + L-Methionine + H2O (R00177, EC 2.5.1.6). Catalysed by S-adenosylmethionine synthetase: Sam-S (107223935).
Nicotinate => Nicotinate D-ribonucleotide. Nicotinate D-ribonucleotide + Diphosphate + ADP + Orthophosphate <=> Nicotinate + 5-Phospho-alpha-D-ribose 1-diphosphate + ATP + H2O + H+ (R01724, EC 6.3.4.21). Catalysed by nicotinate phosphoribosyltransferase: Naprt (107226243).
Cob(I)alamin => Cobamide coenzyme. ATP + Cob(I)alamin <=> Triphosphate + Cobamide coenzyme (R01492, EC 2.5.1.17). Catalysed by cob(I)alamin adenosyltransferase: 107224076.
Pyridoxine <=> Pyridoxine phosphate. ATP + Pyridoxine <=> ADP + Pyridoxine phosphate (R01909, EC 2.7.1.35). Catalysed by pyridoxine kinase: Pdxk.
Pyridoxine <=> Pyridoxine phosphate. Pyridoxine + Orthophosphate <=> Pyridoxine phosphate + H2O (R01911, EC 3.1.3.74). Catalysed by pyridoxal phosphate phosphatase PHOSPHO2: 107216760.
Retinol <=> Retinal. Retinol + NAD+ <=> Retinal + NADH + H+ (R02124, EC 1.1.1.105). Catalysed by all-trans-retinol dehydrogenase (NAD+): 107221754, 107221765, firl (107223340).
3-(4-Hydroxyphenyl)pyruvate => Homogentisate. 3-(4-Hydroxyphenyl)pyruvate + Oxygen <=> Homogentisate + CO2 (R02521, EC 1.13.11.27). Catalysed by 4-hydroxyphenylpyruvate dioxygenase: Hpd (107227495).
L-Cysteine => [Enzyme]-S-sulfanylcysteine. [Enzyme]-cysteine + L-Cysteine <=> [Enzyme]-S-sulfanylcysteine + L-Alanine (R07460, EC 2.8.1.7). Catalysed by cysteine desulfurase: Nfs1 (107224122).
Retinol <=> Retinal. Retinol + NADP+ <=> Retinal + NADPH + H+ (R08379, EC 1.1.1.300). Catalysed by retinol dehydrogenase 12: 107219831, 107219839, 107224917; retinol dehydrogenase 13: 107220530.
7,8-Dihydrobiopterin => Tetrahydrobiopterin. Tetrahydrobiopterin + NADP+ <=> 7,8-Dihydrobiopterin + NADPH + H+ (R11765, EC 1.5.1.3). Catalysed by dihydrofolate reductase: Dhfr.
THF-polyglutamate <=> THF-polyglutamate. ATP + THF-polyglutamate(n) + L-Glutamate <=> ADP + Orthophosphate + THF-polyglutamate(n+1) (R04241, EC 6.3.2.17). Catalysed by folylpolyglutamate synthase: Fpgs1.
THF-polyglutamate => Tetrahydrofolate. THF-polyglutamate + (n-1) H2O <=> Tetrahydrofolate + (n-1) L-Glutamate (R04242, EC 3.4.19.9). Catalysed by gamma-glutamyl hydrolase: 107217796.

Modules complete in this genome
Ubiquinone biosynthesis, eukaryotes, 4-hydroxybenzoate + polyprenyl-PP => ubiquinone (M00128)
Pyrimidine ribonucleotide biosynthesis, UMP => UDP/UTP,CDP/CTP (M00052)
C1-unit interconversion, eukaryotes (M00141)
Glutathione biosynthesis, glutamate => glutathione (M00118)
Coenzyme A biosynthesis, pantothenate => CoA (M00120)
Heme biosynthesis, animals and fungi, glycine => heme (M00868)
Tetrahydrobiopterin biosynthesis, GTP => BH4 (M00842)
Molybdenum cofactor biosynthesis, GTP => molybdenum cofactor (M00880)
